Biosynthesis of secondary metabolites - Citricoccus muralis (part 2 of 2)
KEGG pathway cmua01110
Organism: Citricoccus muralis (Prokaryotes > Bacteria > Actinomycetota > Citricoccus)
Derived from the reference map by orthology, which does not show that the pathway is active here.

Further reactions
  Acyl-carrier protein + Malonyl-CoA <=> Malonyl-[acyl-carrier protein]. Malonyl-CoA + Acyl-carrier protein <=> CoA + Malonyl-[acyl-carrier protein] (R01626, EC 2.3.1.39). Catalysed by [acyl-carrier-protein] S-malonyltransferase: P8192_06765.
  Acetyl-CoA <=> Malonyl-CoA. ATP + Acetyl-CoA + HCO3- <=> ADP + Orthophosphate + Malonyl-CoA (R00742, EC 6.4.1.2). Catalysed by acetyl-CoA carboxylase, biotin carboxylase subunit: P8192_11010; acetyl-CoA carboxylase biotin carboxyl carrier protein: accB (P8192_11005); acetyl-CoA/propionyl-CoA/long-chain acyl-CoA carboxylase, biotin carboxylase, biotin carboxyl carrier protein: P8192_04930, P8192_08985.
  Acetaldehyde <=> Acetate. Acetaldehyde + NAD+ + H2O <=> Acetate + NADH + H+ (R00710, EC 1.2.1.3). Catalysed by aldehyde dehydrogenase (NAD+): P8192_00980, P8192_12665.
  Acetate <=> Acetyl-CoA. ATP + Acetate + CoA <=> AMP + Diphosphate + Acetyl-CoA (R00235, EC 6.2.1.1). Catalysed by acetyl-CoA synthetase: acs (P8192_02500), P8192_10815, P8192_11455.
  Propanoyl-CoA + Acetyl-CoA <=> 2-Methylacetoacetyl-CoA. Propanoyl-CoA + Acetyl-CoA <=> CoA + 2-Methylacetoacetyl-CoA (R00927, EC 2.3.1.16). Catalysed by acetyl-CoA acyltransferase: P8192_05190.
  Acetaldehyde <=> Acetate. Acetaldehyde + NADP+ + H2O <=> Acetate + NADPH + H+ (R00711, EC 1.2.1.-). Catalysed by aldehyde dehydrogenase: P8192_13610.
  Malonyl-CoA <=> Dodecanoyl-[acyl-carrier protein]. Malonyl-CoA + Acetyl-CoA <=> Dodecanoyl-[acyl-carrier protein] (R11671). Catalysed by 3-oxoacyl-[acyl-carrier protein] reductase: P8192_00415, P8192_02385, P8192_02495, P8192_07710, P8192_07785, P8192_13895, P8192_13900, P8192_14345; [acyl-carrier-protein] S-malonyltransferase: P8192_06765.
  L-Aspartate <=> Oxaloacetate. L-Aspartate + 2-Oxoglutarate <=> Oxaloacetate + L-Glutamate (R00355, EC 2.6.1.1). Catalysed by aspartate aminotransferase: P8192_10875; aspartate aminotransferase: P8192_14225.
  Pyruvate <=> Phosphoenolpyruvate. ATP + Pyruvate <=> ADP + Phosphoenolpyruvate (R00200, EC 2.7.1.40). Catalysed by pyruvate kinase: pyk (P8192_07435).
  Pyruvate <=> Acetyl-CoA. Pyruvate + CoA + NAD+ <=> Acetyl-CoA + CO2 + NADH + H+ (R00209, EC 1.2.1.104). Catalysed by pyruvate dehydrogenase E1 component: aceE (P8192_06775); dihydrolipoyl dehydrogenase: lpdA; pyruvate dehydrogenase E2 component (dihydrolipoyllysine-residue acetyltransferase): P8192_02395, sucB (P8192_08620).
  Oxaloacetate <=> Phosphoenolpyruvate. GTP + Oxaloacetate <=> GDP + Phosphoenolpyruvate + CO2 (R00431, EC 4.1.1.32). Catalysed by phosphoenolpyruvate carboxykinase (GTP): P8192_03390.
  Oxaloacetate <=> Phosphoenolpyruvate. ITP + Oxaloacetate <=> IDP + Phosphoenolpyruvate + CO2 (R00726, EC 4.1.1.32). Catalysed by phosphoenolpyruvate carboxykinase (GTP): P8192_03390.
  Dopamine <=> 3,4-Dihydroxyphenylacetaldehyde. Dopamine + H2O + Oxygen <=> 3,4-Dihydroxyphenylacetaldehyde + Ammonia + Hydrogen peroxide (R04300, EC 1.4.3.21). Catalysed by primary-amine oxidase: P8192_13315.
  L-Tyrosine <=> 3-(4-Hydroxyphenyl)pyruvate. L-Tyrosine + 2-Oxoglutarate <=> 3-(4-Hydroxyphenyl)pyruvate + L-Glutamate (R00734, EC 2.6.1.1, 2.6.1.9). Catalysed by aspartate aminotransferase: P8192_10875; aspartate aminotransferase: P8192_14225; histidinol-phosphate aminotransferase: P8192_05865, P8192_13235.
  Isopentenyl diphosphate + Geranyl diphosphate <=> 2-cis,6-trans-Farnesyl diphosphate. Geranyl diphosphate + Isopentenyl diphosphate <=> 2-cis,6-trans-Farnesyl diphosphate + Diphosphate (R08528, EC 2.5.1.68). Catalysed by short-chain Z-isoprenyl diphosphate synthase: P8192_04505.
  Dimethylallyl diphosphate <=> tRNA containing 6-isopentenyladenosine. Dimethylallyl diphosphate + tRNA adenine <=> Diphosphate + tRNA containing 6-isopentenyladenosine (R01122, EC 2.5.1.75). Catalysed by tRNA dimethylallyltransferase: miaA (P8192_05825).
  Menaquinone <=> Menaquinol. Menaquinone + H+ + NADH <=> Menaquinol + NAD+ (R02964, EC 1.6.5.2). Catalysed by NAD(P)H dehydrogenase (quinone): P8192_14370.
  Phylloquinol <=> Phylloquinone. Phylloquinone + NADH + H+ <=> Phylloquinol + NAD+ (R03816, EC 1.6.5.2). Catalysed by NAD(P)H dehydrogenase (quinone): P8192_14370.
  L-Valine <=> 3-Methyl-2-oxobutanoic acid. L-Valine + Pyruvate <=> 3-Methyl-2-oxobutanoic acid + L-Alanine (R01215, EC 2.6.1.66). Catalysed by alanine-synthesizing transaminase: P8192_10245.
  2-Oxoglutarate <=> Succinyl-CoA. 2-Oxoglutarate + CoA + NAD+ <=> Succinyl-CoA + CO2 + NADH + H+ (R08549, EC 1.2.1.105). Catalysed by dihydrolipoyl dehydrogenase: lpdA; multifunctional 2-oxoglutarate metabolism enzyme: P8192_06025.
  L-Glutamate <=> 2-Oxoglutarate. 2 L-Glutamate + NADP+ <=> L-Glutamine + 2-Oxoglutarate + NADPH + H+ (R00114, EC 1.4.1.13). Catalysed by glutamate synthase (NADPH) large chain: gltB (P8192_07425); glutamate synthase (NADPH) small chain: P8192_07430.
  L-Glutamate <=> L-Glutamyl 5-phosphate. ATP + L-Glutamate <=> ADP + L-Glutamyl 5-phosphate (R00239, EC 2.7.2.11). Catalysed by glutamate 5-kinase: proB (P8192_07130).
  L-Glutamate <=> N-Acetyl-L-glutamate. Acetyl-CoA + L-Glutamate <=> CoA + N-Acetyl-L-glutamate (R00259, EC 2.3.1.1). Catalysed by amino-acid N-acetyltransferase: P8192_01230; glutamate N-acetyltransferase / amino-acid N-acetyltransferase: argJ (P8192_09325).
  N-Acetyl-L-glutamate <=> N-Acetyl-L-glutamate 5-phosphate. ATP + N-Acetyl-L-glutamate <=> ADP + N-Acetyl-L-glutamate 5-phosphate (R02649, EC 2.7.2.8). Catalysed by acetylglutamate kinase: argB (P8192_09320).
  L-Glutamate + L-Aspartate 4-semialdehyde <=> 2-Oxoglutarate + L-2,4-Diaminobutanoate (R06977, EC 2.6.1.76). Catalysed by diaminobutyrate-2-oxoglutarate transaminase: ectB (P8192_12120).
  Uroporphyrinogen I <=> Coproporphyrinogen I. Uroporphyrinogen I <=> Coproporphyrinogen I + 4 CO2 (R04972, EC 4.1.1.37). Catalysed by uroporphyrinogen decarboxylase: hemE.
  Coproporphyrinogen III <=> Coproporphyrin III. Coproporphyrinogen III + 3 Oxygen <=> Coproporphyrin III + 3 Hydrogen peroxide (R04178, EC 1.3.3.15). Catalysed by protoporphyrinogen/coproporphyrinogen III oxidase: P8192_09720.
  Heme <=> Heme O. Heme + H2O + trans,trans-Farnesyl diphosphate <=> Heme O + Diphosphate (R07411, EC 2.5.1.141). Catalysed by heme o synthase: P8192_07645.
  Heme O <=> Heme A. Heme O + H2O + 2 Acceptor <=> Heme A + 2 Reduced acceptor (R07412, EC 1.17.99.9). Catalysed by heme a synthase: P8192_07650.
  Heme <=> Biliverdin. Heme + 6 Reduced ferredoxin + 3 Oxygen + 6 H+ <=> Biliverdin + Fe2+ + CO + 6 Oxidized ferredoxin + 3 H2O (R11579, EC 1.14.15.20). Catalysed by heme oxygenase (biliverdin-producing, ferredoxin): P8192_02365.
  3-Phospho-D-glycerate <=> 3-Phospho-D-glyceroyl phosphate. ATP + 3-Phospho-D-glycerate <=> ADP + 3-Phospho-D-glyceroyl phosphate (R01512, EC 2.7.2.3). Catalysed by phosphoglycerate kinase: P8192_07600.
  3-Phospho-D-glycerate <=> 3-Phosphonooxypyruvate. 3-Phospho-D-glycerate + NAD+ <=> 3-Phosphonooxypyruvate + NADH + H+ (R01513, EC 1.1.1.95). Catalysed by D-3-phosphoglycerate dehydrogenase / 2-oxoglutarate reductase: serA (P8192_06395), P8192_12520.
  L-Serine <=> Pyruvate. L-Serine <=> Pyruvate + Ammonia (R00220, EC 4.3.1.17, 4.3.1.19). Catalysed by L-serine dehydratase: P8192_04645; threonine dehydratase: ilvA (P8192_04470).
  O-Phospho-L-serine <=> 3-Phosphonooxypyruvate. O-Phospho-L-serine + 2-Oxoglutarate <=> 3-Phosphonooxypyruvate + L-Glutamate (R04173, EC 2.6.1.52). Catalysed by phosphoserine aminotransferase: serC (P8192_03920).
  L-Serine <=> L-Cysteine. L-Serine + Hydrogen sulfide <=> L-Cysteine + H2O (R00891, EC 4.2.1.22). Catalysed by cystathionine beta-synthase: P8192_11065.
  L-Serine <=> L-Cystathionine. L-Serine + L-Homocysteine <=> L-Cystathionine + H2O (R01290, EC 4.2.1.22). Catalysed by cystathionine beta-synthase: P8192_11065.
  2-(2'-Methylthio)ethylmalic acid <=> 3-(2'-Methylthio)ethylmalic acid (R08620, EC 4.2.1.170). Catalysed by 3-isopropylmalate/(R)-2-methylmalate dehydratase large subunit: leuC.
  2-Oxo-5-methylthiopentanoic acid <=> Homomethionine. 2-Oxo-5-methylthiopentanoic acid + L-Amino acid <=> Homomethionine + 2-Oxo acid (R08622, EC 2.6.1.-). Catalysed by branched-chain amino acid aminotransferase: P8192_06410.
  L-Homocysteine <=> L-Methionine. 5-Methyltetrahydropteroyltri-L-glutamate + L-Homocysteine <=> Tetrahydropteroyltri-L-glutamate + L-Methionine (R04405, EC 2.1.1.14). Catalysed by 5-methyltetrahydropteroyltriglutamate--homocysteine methyltransferase: P8192_04730.
  D-Glycerate <=> 2-Phospho-D-glycerate. D-Glycerate + ATP <=> 2-Phospho-D-glycerate + ADP (R08572, EC 2.7.1.165). Catalysed by glycerate 2-kinase: P8192_03815.
  2-Phospho-D-glycerate <=> Phosphoenolpyruvate. 2-Phospho-D-glycerate <=> Phosphoenolpyruvate + H2O (R00658, EC 4.2.1.11). Catalysed by enolase 1/2/3: eno (P8192_04400).
  2-Phospho-D-glycerate <=> 3-Phospho-D-glycerate (R01518, EC 5.4.2.11). Catalysed by 2,3-bisphosphoglycerate-dependent phosphoglycerate mutase: P8192_03525.
  Ammonia <=> L-Glutamine. L-Glutamine + H2O <=> L-Glutamate + Ammonia (R00256, EC 3.5.1.2, 6.3.5.5). Catalysed by glutaminase: glsA (P8192_04015), glsA (P8192_04210), glsA (P8192_13035); carbamoyl-phosphate synthase large subunit: P8192_03255, carB; carbamoyl-phosphate synthase small subunit: carA; phosphoribosylformylglycinamidine synthase subunit PurQ / glutaminase: purQ (P8192_02660).
  L-Proline <=> (S)-1-Pyrroline-5-carboxylate. L-Proline + NAD+ <=> (S)-1-Pyrroline-5-carboxylate + NADH + H+ (R01248, EC 1.5.1.2). Catalysed by pyrroline-5-carboxylate reductase: proC (P8192_11350).
  L-Proline <=> (S)-1-Pyrroline-5-carboxylate. L-Proline + NADP+ <=> (S)-1-Pyrroline-5-carboxylate + NADPH + H+ (R01251, EC 1.5.1.2). Catalysed by pyrroline-5-carboxylate reductase: proC.
  L-Proline <=> (S)-1-Pyrroline-5-carboxylate. L-Proline + Quinone <=> (S)-1-Pyrroline-5-carboxylate + Hydroquinone (R01253, EC 1.5.5.2). Catalysed by RHH-type transcriptional regulator, proline utilization regulon repressor / proline dehydrogenase / delta 1-pyrroline-5-carboxylate dehydrogenase: P8192_00590.
  ATP + Glycerol <=> ADP + sn-Glycerol 3-phosphate (R00847, EC 2.7.1.30). Catalysed by glycerol kinase: glpK (P8192_08230).
  Links sn-Glycerol 3-phosphate and Glycerol. sn-Glycerol 3-phosphate + H2O <=> Glycerol + Orthophosphate (R00841, EC 3.1.3.21). Catalysed by glycerol-1-phosphatase: P8192_09250.
  Links D-Glyceraldehyde and D-Glycerate. D-Glyceraldehyde + NAD+ + H2O <=> D-Glycerate + NADH + H+ (R01752, EC 1.2.1.3). Catalysed by aldehyde dehydrogenase (NAD+): P8192_00980, P8192_12665.
  Phosphatidate <=> CDP-diacylglycerol. CTP + Phosphatidate <=> Diphosphate + CDP-diacylglycerol (R01799, EC 2.7.7.41). Catalysed by phosphatidate cytidylyltransferase: P8192_05645.
  Phosphatidate <=> 1-Acyl-sn-glycerol 3-phosphate. Phosphatidate + CoA <=> 1-Acyl-sn-glycerol 3-phosphate + Acyl-CoA (R02241, EC 2.3.1.51). Catalysed by 1-acyl-sn-glycerol-3-phosphate acyltransferase: P8192_07565, P8192_08865.
  1,2-Diacyl-sn-glycerol <=> Phosphatidate. ATP + 1,2-Diacyl-sn-glycerol <=> ADP + Phosphatidate (R02240, EC 2.7.1.107). Catalysed by diacylglycerol kinase (ATP): P8192_03315.
  ADP <=> ATP. ATP + NDP <=> ADP + Nucleoside triphosphate (R00331, EC 2.7.4.6). Catalysed by nucleoside-diphosphate kinase: ndk (P8192_07100).
  L-Glutamate 5-semialdehyde <=> L-Glutamyl 5-phosphate. L-Glutamate 5-semialdehyde + Orthophosphate + NADP+ <=> L-Glutamyl 5-phosphate + NADPH + H+ (R03313, EC 1.2.1.41). Catalysed by glutamate-5-semialdehyde dehydrogenase: P8192_07135.
  N-Acetyl-L-glutamate 5-semialdehyde <=> N-Acetyl-L-glutamate 5-phosphate. N-Acetyl-L-glutamate 5-semialdehyde + Orthophosphate + NADP+ <=> N-Acetyl-L-glutamate 5-phosphate + NADPH + H+ (R03443, EC 1.2.1.38). Catalysed by N-acetyl-gamma-glutamyl-phosphate reductase: argC (P8192_09330).
  N-Methylputrescine <=> 1-Methylpyrrolinium. N-Methylputrescine + Oxygen + H+ <=> 1-Methylpyrrolinium + Hydrogen peroxide + Ammonia (R04027, EC 1.4.3.21). Catalysed by primary-amine oxidase: P8192_13315.
  sn-Glycerol 3-phosphate <=> Glycerone phosphate. sn-Glycerol 3-phosphate + NAD+ <=> Glycerone phosphate + NADH + H+ (R00842, EC 1.1.1.94). Catalysed by glycerol-3-phosphate dehydrogenase (NAD(P)+): P8192_06470.
  sn-Glycerol 3-phosphate <=> Glycerone phosphate. sn-Glycerol 3-phosphate + NADP+ <=> Glycerone phosphate + NADPH + H+ (R00844, EC 1.1.1.94). Catalysed by glycerol-3-phosphate dehydrogenase (NAD(P)+): P8192_06470.
  D-Ribulose 5-phosphate <=> D-Xylulose 5-phosphate (R01529, EC 5.1.3.1). Catalysed by ribulose-phosphate 3-epimerase: rpe (P8192_07350).
  2-Polyprenyl-6-methoxy-1,4-benzoquinone <=> 2-Polyprenyl-3-methyl-6-methoxy-1,4-benzoquinone. 2-Polyprenyl-6-methoxy-1,4-benzoquinone + S-Adenosyl-L-methionine <=> 2-Polyprenyl-3-methyl-6-methoxy-1,4-benzoquinone + S-Adenosyl-L-homocysteine (R08774). Catalysed by demethylmenaquinone methyltransferase / 2-methoxy-6-polyprenyl-1,4-benzoquinol methylase: P8192_14055.
  D-Fructose 6-phosphate <=> D-Fructose 1,6-bisphosphate. ATP + D-Fructose 6-phosphate <=> ADP + D-Fructose 1,6-bisphosphate (R00756, EC 2.7.1.11). Catalysed by ATP-dependent phosphofructokinase / diphosphate-dependent phosphofructokinase: P8192_10880.
  D-Fructose 1,6-bisphosphate <=> Glycerone phosphate + D-Glyceraldehyde 3-phosphate (R01068, EC 4.1.2.13). Catalysed by fructose-bisphosphate aldolase, class II: fbaA (P8192_01920).
  D-Glyceraldehyde 3-phosphate <=> Glycerone phosphate (R01015, EC 5.3.1.1). Catalysed by triosephosphate isomerase (TIM): tpiA (P8192_07605).
  D-Glyceraldehyde 3-phosphate <=> 3-Phospho-D-glyceroyl phosphate. D-Glyceraldehyde 3-phosphate + Orthophosphate + NAD+ <=> 3-Phospho-D-glyceroyl phosphate + NADH + H+ (R01061, EC 1.2.1.12). Catalysed by glyceraldehyde 3-phosphate dehydrogenase (phosphorylating): gap (P8192_01515), P8192_06865, gap (P8192_07595).
  D-Glyceraldehyde 3-phosphate + D-Fructose 6-phosphate <=> D-Erythrose 4-phosphate + D-Xylulose 5-phosphate. D-Fructose 6-phosphate + D-Glyceraldehyde 3-phosphate <=> D-Erythrose 4-phosphate + D-Xylulose 5-phosphate (R01067, EC 2.2.1.1). Catalysed by transketolase: tkt (P8192_07640).
  D-Glyceraldehyde 3-phosphate + Sedoheptulose 7-phosphate <=> D-Xylulose 5-phosphate + D-Ribose 5-phosphate. Sedoheptulose 7-phosphate + D-Glyceraldehyde 3-phosphate <=> D-Ribose 5-phosphate + D-Xylulose 5-phosphate (R01641, EC 2.2.1.1). Catalysed by transketolase: tkt.
  D-Ribose 5-phosphate <=> 5-Phospho-alpha-D-ribose 1-diphosphate. ATP + D-Ribose 5-phosphate <=> AMP + 5-Phospho-alpha-D-ribose 1-diphosphate (R01049, EC 2.7.6.1). Catalysed by ribose-phosphate pyrophosphokinase: P8192_04855.
  D-Ribose 5-phosphate <=> D-Ribulose 5-phosphate (R01056, EC 5.3.1.6). Catalysed by ribose 5-phosphate isomerase B: P8192_07015.
  D-Glyceraldehyde 3-phosphate + Sedoheptulose 7-phosphate <=> D-Erythrose 4-phosphate + D-Fructose 6-phosphate. Sedoheptulose 7-phosphate + D-Glyceraldehyde 3-phosphate <=> D-Erythrose 4-phosphate + D-Fructose 6-phosphate (R08575, EC 2.2.1.2). Catalysed by transaldolase: tal (P8192_07635).
  D-Fructose 6-phosphate <=> D-Fructose 1,6-bisphosphate. D-Fructose 1,6-bisphosphate + H2O <=> D-Fructose 6-phosphate + Orthophosphate (R00762, EC 3.1.3.11). Catalysed by fructose-1,6-bisphosphatase II: glpX (P8192_04540).
  D-Fructose 6-phosphate <=> D-Fructose 1,6-bisphosphate. Diphosphate + D-Fructose 6-phosphate <=> Orthophosphate + D-Fructose 1,6-bisphosphate (R00764, EC 2.7.1.90). Catalysed by ATP-dependent phosphofructokinase / diphosphate-dependent phosphofructokinase: P8192_10880.
  2-Oxoadipate <=> Glutaryl-CoA. 2-Oxoadipate + CoA + NAD+ <=> Glutaryl-CoA + CO2 + NADH + H+ (R01933, EC 1.2.1.-). Catalysed by dihydrolipoyl dehydrogenase: lpdA.
  Glutaryl-CoA <=> Crotonoyl-CoA. Glutaryl-CoA + Electron-transferring flavoprotein <=> Crotonoyl-CoA + Reduced electron-transferring flavoprotein + CO2 (R02488, EC 1.3.8.6). Catalysed by glutaryl-CoA dehydrogenase: P8192_10810, P8192_12030, P8192_13415, P8192_13830.
  Indole <=> L-Tryptophan. L-Serine + Indole <=> L-Tryptophan + H2O (R00674, EC 4.2.1.20). Catalysed by tryptophan synthase alpha chain: trpA; tryptophan synthase beta chain: trpB.
  Agmatine <=> N-Carbamoylputrescine. Agmatine + H2O <=> N-Carbamoylputrescine + Ammonia (R01416, EC 3.5.3.12). Catalysed by agmatine deiminase: P8192_12515.
  Propanoyl-CoA <=> (S)-Methylmalonyl-CoA. ATP + Propanoyl-CoA + HCO3- <=> ADP + Orthophosphate + (S)-Methylmalonyl-CoA (R01859, EC 6.4.1.3). Catalysed by acetyl-CoA/propionyl-CoA/long-chain acyl-CoA carboxylase, biotin carboxylase, biotin carboxyl carrier protein: P8192_04930, P8192_08985; propionyl-CoA/long-chain acyl-CoA carboxylase carboxyl transferase subunit: P8192_04970.
  Prephenate <=> 3-(4-Hydroxyphenyl)pyruvate. Prephenate + NAD+ <=> 3-(4-Hydroxyphenyl)pyruvate + CO2 + NADH + H+ (R01728, EC 1.3.1.12). Catalysed by prephenate dehydrogenase: P8192_09150.
  Isocitrate <=> Oxalosuccinate. Isocitrate + NADP+ <=> Oxalosuccinate + NADPH + H+ (R01899, EC 1.1.1.42). Catalysed by isocitrate dehydrogenase: P8192_04165.
  Oxalosuccinate <=> 2-Oxoglutarate. Oxalosuccinate <=> 2-Oxoglutarate + CO2 (R00268, EC 1.1.1.42). Catalysed by isocitrate dehydrogenase: P8192_04165.
  (S)-Malate <=> Oxaloacetate. (S)-Malate + Quinone <=> Oxaloacetate + Hydroquinone (R00361, EC 1.1.5.4). Catalysed by malate dehydrogenase (quinone): P8192_06325.
  (S)-Malate <=> Fumarate. (S)-Malate <=> Fumarate + H2O (R01082, EC 4.2.1.2). Catalysed by fumarate hydratase, class II: P8192_04525.
  D-Glucose 1-phosphate <=> alpha-D-Glucose 6-phosphate (R00959, EC 5.4.2.2). Catalysed by phosphoglucomutase: pgm (P8192_01015).
  alpha-D-Glucose 6-phosphate <=> beta-D-Glucose 6-phosphate (R02739, EC 5.3.1.9). Catalysed by glucose-6-phosphate isomerase: P8192_07630.
  beta-D-Glucose 6-phosphate <=> D-Glucono-1,5-lactone 6-phosphate. beta-D-Glucose 6-phosphate + NADP+ <=> D-Glucono-1,5-lactone 6-phosphate + NADPH + H+ (R02736, EC 1.1.1.363, 1.1.1.49). Catalysed by glucose-6-phosphate 1-dehydrogenase: zwf (P8192_07625).
  D-Glucono-1,5-lactone 6-phosphate <=> 6-Phospho-D-gluconate. D-Glucono-1,5-lactone 6-phosphate + H2O <=> 6-Phospho-D-gluconate (R02035, EC 3.1.1.31). Catalysed by 6-phosphogluconolactonase: pgl (P8192_07615).
  6-Phospho-D-gluconate <=> D-Ribulose 5-phosphate. 6-Phospho-D-gluconate + NADP+ <=> D-Ribulose 5-phosphate + CO2 + NADPH + H+ (R01528, EC 1.1.1.44). Catalysed by 6-phosphogluconate dehydrogenase: gndA (P8192_06810).
  6-Phospho-D-gluconate <=> D-Ribulose 5-phosphate. 6-Phospho-D-gluconate + NAD+ <=> D-Ribulose 5-phosphate + CO2 + NADH + H+ (R10221, EC 1.1.1.343). Catalysed by 6-phosphogluconate dehydrogenase: gndA.
  beta-D-Glucose 6-phosphate <=> D-Glucono-1,5-lactone 6-phosphate. beta-D-Glucose 6-phosphate + NAD+ <=> D-Glucono-1,5-lactone 6-phosphate + NADH + H+ (R10907, EC 1.1.1.363). Catalysed by glucose-6-phosphate 1-dehydrogenase: zwf.
  alpha-D-Glucose 6-phosphate <=> beta-D-Fructose 6-phosphate (R02740, EC 5.3.1.9). Catalysed by glucose-6-phosphate isomerase: P8192_07630.
  alpha-D-Glucose 6-phosphate <=> D-Fructose 6-phosphate (R13199, EC 5.3.1.9). Catalysed by glucose-6-phosphate isomerase: P8192_07630.
  D-Glucose 1-phosphate <=> D-Glucose 6-phosphate (R08639, EC 5.4.2.2). Catalysed by phosphoglucomutase: pgm.
  D-Glucose 6-phosphate <=> D-Fructose 6-phosphate (R00771, EC 5.3.1.9). Catalysed by glucose-6-phosphate isomerase: P8192_07630.
  D-Glucose 6-phosphate <=> 1D-myo-Inositol 3-phosphate (R07324, EC 5.5.1.4). Catalysed by myo-inositol-1-phosphate synthase: P8192_14325.
  1D-myo-Inositol 3-phosphate <=> myo-Inositol. 1D-myo-Inositol 3-phosphate + H2O <=> myo-Inositol + Orthophosphate (R01187, EC 3.1.3.25). Catalysed by myo-inositol-1(or 4)-monophosphatase: P8192_04085, P8192_05010.
  Starch <=> D-Glucose 1-phosphate. Starch + Orthophosphate <=> Amylose + D-Glucose 1-phosphate (R02111, EC 2.4.1.1). Catalysed by 4-alpha-glucanotransferase: malQ (P8192_07800).
  L-Homoserine <=> O-Succinyl-L-homoserine. Succinyl-CoA + L-Homoserine <=> CoA + O-Succinyl-L-homoserine (R01777, EC 2.3.1.46). Catalysed by homoserine O-acetyltransferase/O-succinyltransferase: P8192_05145.
  O-Succinyl-L-homoserine <=> Succinate + L-Cystathionine. O-Succinyl-L-homoserine + L-Cysteine <=> L-Cystathionine + Succinate (R03260, EC 2.5.1.48). Catalysed by cystathionine gamma-synthase: P8192_01790, P8192_03515, P8192_11060.
  Succinate <=> Succinyl-CoA. ATP + Succinate + CoA <=> ADP + Orthophosphate + Succinyl-CoA (R00405, EC 6.2.1.5). Catalysed by succinyl-CoA synthetase alpha subunit: sucD (P8192_04050); succinyl-CoA synthetase beta subunit: sucC (P8192_04045).
  Succinate <=> Fumarate. Quinone + Succinate <=> Hydroquinone + Fumarate (R02164, EC 1.3.5.1). Catalysed by succinate dehydrogenase flavoprotein subunit: sdhA (P8192_04345), P8192_08925; succinate dehydrogenase iron-sulfur subunit: P8192_04340; succinate dehydrogenase cytochrome b subunit: sdhC (P8192_04355); succinate dehydrogenase membrane anchor subunit: P8192_04350.
  L-Threonine <=> 2-Oxobutanoate. L-Threonine <=> 2-Oxobutanoate + Ammonia (R00996, EC 4.3.1.19). Catalysed by threonine dehydratase: ilvA.
  gamma-Carotene <=> Chlorobactene. gamma-Carotene + 2 Acceptor <=> Chlorobactene + 2 Reduced acceptor (R07541, EC 1.3.99.39). Catalysed by carotenoid phi-ring synthase / carotenoid chi-ring synthase: P8192_09040.
  Fe-coproporphyrin III <=> Coproporphyrin III. Fe-coproporphyrin III + 2 H+ <=> Coproporphyrin III + Fe2+ (R11329, EC 4.99.1.9). Catalysed by protoporphyrin/coproporphyrin ferrochelatase: P8192_09025, P8192_09710.
  Aminofructose 6-phosphate <=> Iminoerythrose 4-phosphate. Aminofructose 6-phosphate + D-Ribose 5-phosphate <=> Iminoerythrose 4-phosphate + Sedoheptulose 7-phosphate (R06590, EC 2.2.1.1). Catalysed by transketolase: tkt.
  Cadaverine <=> 5-Aminopentanal. Cadaverine + H2O + Oxygen <=> 5-Aminopentanal + Ammonia + Hydrogen peroxide (R06740, EC 1.4.3.21). Catalysed by primary-amine oxidase: P8192_13315.
  AMP <=> ADP. ATP + AMP <=> 2 ADP (R00127, EC 2.7.4.3). Catalysed by adenylate kinase: P8192_10555.
  IMP <=> 1-(5'-Phosphoribosyl)-5-formamido-4-imidazolecarboxamide. IMP + H2O <=> 1-(5'-Phosphoribosyl)-5-formamido-4-imidazolecarboxamide (R01127, EC 3.5.4.10). Catalysed by phosphoribosylaminoimidazolecarboxamide formyltransferase / IMP cyclohydrolase: purH (P8192_04150).
  IMP <=> Xanthosine 5'-phosphate. IMP + NAD+ + H2O <=> Xanthosine 5'-phosphate + NADH + H+ (R01130, EC 1.1.1.205). Catalysed by IMP dehydrogenase: P8192_10315, guaB (P8192_10320).
  Xanthosine 5'-phosphate <=> Xanthine. Xanthosine 5'-phosphate + Diphosphate <=> Xanthine + 5-Phospho-alpha-D-ribose 1-diphosphate (R02142, EC 2.4.2.8). Catalysed by hypoxanthine phosphoribosyltransferase: hpt (P8192_01130).
  Xanthosine 5'-phosphate <=> Xanthosine. Xanthosine 5'-phosphate + H2O <=> Xanthosine + Orthophosphate (R02719, EC 3.1.3.5). Catalysed by 5'-nucleotidase: P8192_05160.
  Xanthosine <=> Xanthine. Xanthosine + Orthophosphate <=> Xanthine + alpha-D-Ribose 1-phosphate (R02297, EC 2.4.2.1). Catalysed by purine-nucleoside phosphorylase: P8192_04900.
  L-Asparagine <=> L-Aspartate. L-Asparagine + H2O <=> L-Aspartate + Ammonia (R00485, EC 3.5.1.1). Catalysed by L-asparaginase: P8192_13915.
  Ethanol <=> Acetaldehyde. Ethanol + NADP+ <=> Acetaldehyde + NADPH + H+ (R00746, EC 1.1.1.2). Catalysed by alcohol dehydrogenase (NADP+): P8192_12190.
  Ethanol <=> Acetaldehyde. Ethanol + NAD+ <=> Acetaldehyde + NADH + H+ (R00754, EC 1.1.1.1). Catalysed by S-(hydroxymethyl)glutathione dehydrogenase / alcohol dehydrogenase: P8192_03690; alcohol dehydrogenase, propanol-preferring: adhP (P8192_13605).
  5-Phosphoribosylamine <=> 5-Phospho-alpha-D-ribose 1-diphosphate. 5-Phosphoribosylamine + Diphosphate + L-Glutamate <=> L-Glutamine + 5-Phospho-alpha-D-ribose 1-diphosphate + H2O (R01072, EC 2.4.2.14). Catalysed by amidophosphoribosyltransferase: purF (P8192_11560).
  L-Leucine <=> 4-Methyl-2-oxopentanoate. L-Leucine + 2-Oxoglutarate <=> 4-Methyl-2-oxopentanoate + L-Glutamate (R01090, EC 2.6.1.42). Catalysed by branched-chain amino acid aminotransferase: P8192_06410.
  Butanoyl-CoA <=> Crotonoyl-CoA. Butanoyl-CoA + FAD <=> FADH2 + Crotonoyl-CoA (R01175, EC 1.3.3.6). Catalysed by acyl-CoA oxidase: P8192_07770.
  beta-D-Glucose <=> beta-D-Glucose 6-phosphate. Polyphosphate + beta-D-Glucose <=> Polyphosphate + beta-D-Glucose 6-phosphate (R02187, EC 2.7.1.63). Catalysed by polyphosphate glucokinase: P8192_08705.
  Apo-[acyl-carrier protein] <=> Acyl-carrier protein. CoA + Apo-[acyl-carrier protein] <=> Adenosine 3',5'-bisphosphate + Acyl-carrier protein (R01625, EC 2.7.8.7). Catalysed by holo-[acyl-carrier protein] synthase: P8192_10420.
  alpha-D-Glucose <=> alpha-D-Glucose 6-phosphate. Polyphosphate + alpha-D-Glucose <=> Polyphosphate + alpha-D-Glucose 6-phosphate (R02189, EC 2.7.1.63). Catalysed by polyphosphate glucokinase: P8192_08705.
  N-Acetylornithine <=> N-Acetyl-L-glutamate 5-semialdehyde. N-Acetylornithine + 2-Oxoglutarate <=> N-Acetyl-L-glutamate 5-semialdehyde + L-Glutamate (R02283, EC 2.6.1.11). Catalysed by acetylornithine/N-succinyldiaminopimelate aminotransferase: P8192_09315.
  (R,R)-Butane-2,3-diol <=> (R)-Acetoin. (R,R)-Butane-2,3-diol + NAD+ <=> (R)-Acetoin + NADH + H+ (R02946, EC 1.1.1.4). Catalysed by (R,R)-butanediol dehydrogenase / meso-butanediol dehydrogenase / diacetyl reductase: P8192_12230.
  (S)-3-Hydroxybutanoyl-CoA <=> Crotonoyl-CoA. (S)-3-Hydroxybutanoyl-CoA <=> Crotonoyl-CoA + H2O (R03026, EC 4.2.1.17). Catalysed by enoyl-CoA hydratase: P8192_10825.
  (S)-2-Methylbutanoyl-CoA <=> 2-Methylbut-2-enoyl-CoA. (S)-2-Methylbutanoyl-CoA + Acceptor <=> 2-Methylbut-2-enoyl-CoA + Reduced acceptor (R03172, EC 1.3.8.5). Catalysed by short-chain 2-methylacyl-CoA dehydrogenase: P8192_02195.
  Links (S)-2-Methylbutanoyl-CoA and CoA. (S)-2-Methylbutanoyl-CoA + Enzyme N6-(dihydrolipoyl)lysine <=> CoA + [Dihydrolipoyllysine-residue (2-methylpropanoyl)transferase] S-(2-methylbutanoyl)dihydrolipoyllysine (R03174, EC 2.3.1.168). Catalysed by 2-oxoisovalerate dehydrogenase E2 component (dihydrolipoyl transacylase): P8192_02170, P8192_11195, P8192_13220.
  5-Phosphoribosylamine <=> 5'-Phosphoribosylglycinamide. ATP + 5-Phosphoribosylamine + Glycine <=> ADP + Orthophosphate + 5'-Phosphoribosylglycinamide (R04144, EC 6.3.4.13). Catalysed by phosphoribosylamine---glycine ligase: purD (P8192_11520).
  5'-Phosphoribosylglycinamide <=> 5'-Phosphoribosyl-N-formylglycinamide. 10-Formyltetrahydrofolate + 5'-Phosphoribosylglycinamide <=> Tetrahydrofolate + 5'-Phosphoribosyl-N-formylglycinamide (R04325, EC 2.1.2.2). Catalysed by phosphoribosylglycinamide formyltransferase 1: purN (P8192_04145).
  5'-Phosphoribosyl-N-formylglycinamide <=> 2-(Formamido)-N1-(5'-phosphoribosyl)acetamidine. ATP + 5'-Phosphoribosyl-N-formylglycinamide + L-Glutamine + H2O <=> ADP + Orthophosphate + 2-(Formamido)-N1-(5'-phosphoribosyl)acetamidine + L-Glutamate (R04463, EC 6.3.5.3). Catalysed by phosphoribosylformylglycinamidine synthase subunit PurS: purS (P8192_02665); phosphoribosylformylglycinamidine synthase subunit PurQ / glutaminase: purQ; phosphoribosylformylglycinamidine synthase subunit PurL: purL (P8192_02655).
  2-(Formamido)-N1-(5'-phosphoribosyl)acetamidine <=> Aminoimidazole ribotide. ATP + 2-(Formamido)-N1-(5'-phosphoribosyl)acetamidine <=> ADP + Orthophosphate + Aminoimidazole ribotide (R04208, EC 6.3.3.1). Catalysed by phosphoribosylformylglycinamidine cyclo-ligase: purM (P8192_11565).
  Aminoimidazole ribotide <=> 5-Carboxyamino-1-(5-phospho-D-ribosyl)imidazole. ATP + Aminoimidazole ribotide + HCO3- <=> ADP + Orthophosphate + 5-Carboxyamino-1-(5-phospho-D-ribosyl)imidazole (R07404, EC 6.3.4.18). Catalysed by 5-(carboxyamino)imidazole ribonucleotide synthase: P8192_04560.
  5-Carboxyamino-1-(5-phospho-D-ribosyl)imidazole <=> 1-(5-Phospho-D-ribosyl)-5-amino-4-imidazolecarboxylate (R07405, EC 5.4.99.18). Catalysed by 5-(carboxyamino)imidazole ribonucleotide mutase: purE (P8192_04555).
  1-(5-Phospho-D-ribosyl)-5-amino-4-imidazolecarboxylate <=> 1-(5'-Phosphoribosyl)-5-amino-4-(N-succinocarboxamide)-imidazole. ATP + 1-(5-Phospho-D-ribosyl)-5-amino-4-imidazolecarboxylate + L-Aspartate <=> ADP + Orthophosphate + 1-(5'-Phosphoribosyl)-5-amino-4-(N-succinocarboxamide)-imidazole (R04591, EC 6.3.2.6). Catalysed by phosphoribosylaminoimidazole-succinocarboxamide synthase: P8192_11515.
  1-(5'-Phosphoribosyl)-5-amino-4-(N-succinocarboxamide)-imidazole <=> 1-(5'-Phosphoribosyl)-5-amino-4-imidazolecarboxamide. 1-(5'-Phosphoribosyl)-5-amino-4-(N-succinocarboxamide)-imidazole <=> Fumarate + 1-(5'-Phosphoribosyl)-5-amino-4-imidazolecarboxamide (R04559, EC 4.3.2.2). Catalysed by adenylosuccinate lyase: purB (P8192_13270).
  1-(5'-Phosphoribosyl)-5-amino-4-imidazolecarboxamide <=> 1-(5'-Phosphoribosyl)-5-formamido-4-imidazolecarboxamide. 10-Formyltetrahydrofolate + 1-(5'-Phosphoribosyl)-5-amino-4-imidazolecarboxamide <=> Tetrahydrofolate + 1-(5'-Phosphoribosyl)-5-formamido-4-imidazolecarboxamide (R04560, EC 2.1.2.3). Catalysed by phosphoribosylaminoimidazolecarboxamide formyltransferase / IMP cyclohydrolase: purH.
  (2S,3S)-3-Hydroxy-2-methylbutanoyl-CoA <=> 2-Methylbut-2-enoyl-CoA. (2S,3S)-3-Hydroxy-2-methylbutanoyl-CoA <=> 2-Methylbut-2-enoyl-CoA + H2O (R04204, EC 4.2.1.17). Catalysed by enoyl-CoA hydratase: P8192_10825.
  2-Octaprenyl-6-methoxy-1,4-benzoquinone <=> 2-Octaprenyl-3-methyl-6-methoxy-1,4-benzoquinone. 2-Octaprenyl-6-methoxy-1,4-benzoquinone + S-Adenosyl-L-methionine <=> 2-Octaprenyl-3-methyl-6-methoxy-1,4-benzoquinone + S-Adenosyl-L-homocysteine (R04990). Catalysed by demethylmenaquinone methyltransferase / 2-methoxy-6-polyprenyl-1,4-benzoquinol methylase: P8192_14055.
  meso-2,3-Butanediol <=> (S)-Acetoin. meso-2,3-Butanediol + NAD+ <=> (S)-Acetoin + NADH + H+ (R10504, EC 1.1.1.-). Catalysed by (R,R)-butanediol dehydrogenase / meso-butanediol dehydrogenase / diacetyl reductase: P8192_12230.
  Very-long-chain acyl-CoA <=> Very-long-chain alpha-carboxyacyl-CoA. ATP + Very-long-chain acyl-CoA + HCO3- <=> ADP + Orthophosphate + Very-long-chain alpha-carboxyacyl-CoA (R13256, EC 6.4.1.-). Catalysed by acetyl-CoA/propionyl-CoA/long-chain acyl-CoA carboxylase, biotin carboxylase, biotin carboxyl carrier protein: P8192_04930, P8192_08985; propionyl-CoA/long-chain acyl-CoA carboxylase carboxyl transferase subunit: P8192_04970.
  UDP-glucose <=> D-Glucose 1-phosphate. UTP + D-Glucose 1-phosphate <=> Diphosphate + UDP-glucose (R00289, EC 2.7.7.9). Catalysed by UTP--glucose-1-phosphate uridylyltransferase: galU (P8192_00945).
  D-Fructose <=> D-Fructose 6-phosphate. ATP + D-Fructose <=> ADP + D-Fructose 6-phosphate (R00760, EC 2.7.1.4). Catalysed by fructokinase: P8192_00825.
  Sucrose <=> D-Fructose. Sucrose + H2O <=> D-Fructose + D-Glucose (R00801, EC 3.2.1.20). Catalysed by alpha-glucosidase: P8192_01760.
  (S)-3-Methyl-2-oxopentanoic acid + Enzyme N6-(lipoyl)lysine <=> [Dihydrolipoyllysine-residue (2-methylpropanoyl)transferase] S-(2-methylbutanoyl)dihydrolipoyllysine + CO2 (R04225, EC 1.2.4.4). Catalysed by 2-oxoisovalerate dehydrogenase E1 component subunit alpha: P8192_02160, P8192_11205, P8192_13230; 2-oxoisovalerate dehydrogenase E1 component subunit beta: P8192_02165, P8192_11200, P8192_13225; 2-oxoisovalerate dehydrogenase E1 component: P8192_02400.
  Enzyme N6-(dihydrolipoyl)lysine + NAD+ <=> Enzyme N6-(lipoyl)lysine + NADH + H+ (R07618, EC 1.8.1.4). Catalysed by dihydrolipoyl dehydrogenase: lpdA.

Modules complete in this genome
  Valine/isoleucine biosynthesis, pyruvate => valine / 2-oxobutanoate => isoleucine (M00019)
  Cysteine biosynthesis, serine => cysteine (M00021)
  C10-C20 isoprenoid biosynthesis, bacteria (M00364)
  C10-C20 isoprenoid biosynthesis, archaea (M00365)
  Histidine biosynthesis, PRPP => histidine (M00026)
  Pantothenate biosynthesis, valine/L-aspartate => pantothenate (M00119)
  Threonine biosynthesis, aspartate => homoserine => threonine (M00018)
  C5 isoprenoid biosynthesis, mevalonate pathway (M00095)
  Leucine biosynthesis, 2-oxoisovalerate => 2-oxoisocaproate (M00432)
  Siroheme biosynthesis, glutamyl-tRNA => siroheme (M00846)

Related pathways
  Glycolysis / Gluconeogenesis; Citrate cycle (TCA cycle); Pentose phosphate pathway; Ascorbate and aldarate metabolism; Mycolic acid biosynthesis; Ubiquinone and other terpenoid-quinone biosynthesis; Arginine biosynthesis; Purine metabolism; Alanine, aspartate and glutamate metabolism; Glycine, serine and threonine metabolism; Monobactam biosynthesis; Cysteine and methionine metabolism; Valine, leucine and isoleucine degradation; Valine, leucine and isoleucine biosynthesis; Lysine biosynthesis; Carbapenem biosynthesis; Histidine metabolism; Tryptophan metabolism; Phenylalanine, tyrosine and tryptophan biosynthesis; Novobiocin biosynthesis; Cyanoamino acid metabolism; Starch and sucrose metabolism; Streptomycin biosynthesis; Glycerophospholipid metabolism; alpha-Linolenic acid metabolism; Glyoxylate and dicarboxylate metabolism; Butanoate metabolism; Riboflavin metabolism; Pantothenate and CoA biosynthesis; Porphyrin metabolism; Terpenoid backbone biosynthesis; Carotenoid biosynthesis
